Generated from BioCyc Pathway/Genome Database (SystemsBioinformatics/pub-data): tetrahydromonapterin biosynthesis
Organism: Pseudomonas putida KT2440
3 reactions and 1 gene.

1. dihydroneopterin triphosphate 2'-epimerase (H2NTPEPIM-RXN), EC 5.1.99.7
   7,8-dihydroneopterin 3'-triphosphate → 7,8-dihydromonapterin triphosphate  (CCO-CYTOSOL)
   Note: BIOCYC: H2NTPEPIM-RXN

2. RXN0-6368
   7,8-dihydromonapterin triphosphate + 3 H2O → 7,8-dihydromonapterin + 3 phosphate + 2 H+  (CCO-CYTOSOL)
   Note: BIOCYC: RXN0-6368

3. RXN0-6367, EC 1.5.1.50
   7,8-dihydromonapterin + NADPH + H+ → 5,6,7,8-tetrahydromonapterin + NADP+  (CCO-CYTOSOL)
   Genes: PP_4632
   Note: BIOCYC: RXN0-6367